Riboflavin metabolism in Gardnerella vaginalis
Subsystem of 2702.465 (emmamglass/bacterialvaginosis_interactions), a genome-scale metabolic model of Gardnerella vaginalis. It holds 4 reactions and 2 genes.
The model file names no subsystems; reactions are grouped by the subsystem or pathway that their identifiers have in BiGG, VMH, KEGG or MetaCyc, so a group may be only a fragment of its pathway.
Gene identifiers with a prefix, such as sbr:SY1_23010, appear to be sequence matches in KEGG and can belong to other species.

1. ATP:riboflavin 5'-phosphotransferase (rxn32424_c), EC 2.7.1.26
   Riboflavin + ATP <-> FMN + ADP  (cytosol)
   Genes: sbr:SY1_23010 or gva:HMPREF0424_0288

2. ATP:FMN adenylyltransferase (rxn33129_c), EC 2.7.7.2
   ATP + FMN -> FAD + PPi  (cytosol)
   Genes: sbr:SY1_23010 or gva:HMPREF0424_0288

3. CTP:riboflavin 5'-phosphotransferase (rxn14039_c), EC 2.7.1.161
   CTP + Riboflavin <-> FMN + CDP  (cytosol)

4. FAD nucleotidohydrolase (rxn00121_c), EC 3.6.1.18, 3.6.1.9
   FAD + H2O -> FMN + AMP + 2 H+  (cytosol)